Reactions with no subsystem in an organism or community that the file does not name
Subsystem of 645463.57.PATRIC.KEGGprot.bhi (csbl/cdifficile_diet_interactions), a genome-scale metabolic model of an organism or community that the file does not name. It holds 98 reactions and 184 genes.
Gene identifiers with a prefix, such as ahs:AHALO_2094, appear to be sequence matches in KEGG and can belong to other species.

1. Pled (rxn26310_c), EC 2.7.7.65
   2 GTP ⇌ cdiGMP + 2 PPi + 2 H+  (cytosol)
   Genes: ahs:AHALO_2094 or paih:ASL14_26080 or clj:CLJU_c28290 or mpy:Mpsy_3013 or mbu:Mbur_1899 or dei:C4375_17490 or acp:A2cp1_2397 or hebr:AEBR_0662 or mls:MSLAZ_1145 or ome:OLMES_3581 or nap:C3L23_00405 or orm:HTY61_05640 or jal:BZG29_19220 or aell:AELL_1564 or gtl:EP073_00665 or cdc:CD196_0477 or aar:Acear_0873 or hho:HydHO_1391 or afl:Aflv_1936 or taf:THA_710 or mbu:Mbur_2108 or pht:BLM14_10260 or rpg:MA5_02515 or emt:CPZ25_011810 or brn:D1F64_13535 or nam:NAMH_1049 or mev:Metev_1159 or kst:KSMBR1_1896 or ddf:DEFDS_0740 or mgm:Mmc1_2943 or cpaf:C6V80_04745 or gpa:GPA_18190 or ahs:AHALO_0538 or pdc:CDIF630_00650 or rbe:RBE_0973 or wen:wHa_01880 or arc:ABLL_1602 or mpli:E1742_00420 or mpz:Marpi_0688 or cthd:CDO33_10005 or mzi:HWN40_06070 or nap:C3L23_05350 or tjr:TherJR_1765 or mmaz:MmTuc01_3093 or mfz:AOB57_012800 or pseg:D3H65_14115

2. Phosphodiesterase (Misleading) (rxn26073_c), EC 3.1.4.52
   H2O + cdiGMP ⇌ 5'-Phosphoguanylyl(3'->5')guanosine + H+  (cytosol)
   Genes: vcl:VCLMA_A1440 or vas:GT360_09370 or pzu:PHZ_c0552 or lbq:CKQ53_14005 or keu:S101446_02025 or ksc:CD178_02739 or enr:H650_10540 or enf:AKI40_0896 or kna:B0W47_00965

3. ATP:adenylylsulfate 3'-phosphotransferase (rxn03372_c), EC 2.7.1.25
   Adenylylselenate + ATP ⇌ 3'-Phosphoadenylylselenate + ADP + H+  (cytosol)
   Genes: cace:CACET_c13400 or age:AA314_06455 or dvn:HQ394_03370 or siw:GH266_22410 or azz:DEW08_13305

4. O3-Acetyl-L-serine acetate-lyase (adding hydrogen sulfide) (rxn33241_c), EC 2.5.1.47, 2.5.1.49
   H2S2O3 + O-Acetyl-L-serine + trdrd ⇌ Acetate + Sulfite + trdox + H+ + L-Cysteine  (cytosol)
   Genes: cdf:CD630_18250 or pfla:Pflav_073950 or cdf:CD630_15940 or cdf:CD630_16650

5. Citrate Oxaloacetate-Lyase (Forming Acetate From The Pro-S Carboxymethyl Group Of Citrate) (rxn00265_c), EC 4.1.3.6
   Citrate ⇌ Acetate + Oxaloacetate  (cytosol)
   Genes: sia:M1425_0440

6. Hydrogen Sulfide Nadp Oxidoreductase (rxn31408_c)
   3 H2O + NADP + H2S ⇌ NADPH + 5 H+ + Sulfite  (cytosol)
   Genes: cdf:CD630_22310 or cdc:CD196_2089 or cdf:CD630_22320 or tsh:Tsac_1655

7. thiazole phosphate synthesis (rxn09310_c)
   ATP + L-Tyrosine + L-Cysteine + 1-deoxy-D-xylulose5-phosphate → 4-Hydroxy-benzylalcohol + H2O + CO2 + PPi + AMP + L-Alanine + 2 H+ + 4-Methyl-5--2-phosphoethyl-thiazole  (cytosol)

8. N-Acetylmuramoyl-Ala amidohydrolase (rxn02875_c), EC 3.5.1.28
   N-Acetylmuramoyl-Ala + H2O ⇌ N-Acetyl-D-muramoate + L-Alanine  (cytosol)
   Genes: roc:HF520_02550 or cdc:CD196_0734 or pdc:CDIF630_03047 or bacy:QF06_16205 or cdrk:B9W14_18950 or pdc:CDIF630_02416 or cbol:CGC65_22710 or phx:KGNDJEFE_00736 or cdf:CD630_18980 or fpf:DCC35_18615 or pek:FFJ24_018405 or bacq:DOE78_23035 or cbk:CLL_A3205 or cdc:CD196_1488 or aqt:FN924_06715 or cdc:CD196_2625 or aur:HMPREF9243_1865 or hhw:NCTC503_02168 or pdc:CDIF630_03024 or micg:GJV80_20440 or carg:RSJ17_10895 or cdf:CD630_01060 or cno:NT01CX_2157 or cpo:COPRO5265_1143 or hmo:HM1_2867 or ctyk:CTK_C04620 or sth:STH1089 or cdf:CD630_35630 or ctyk:CTK_C04630 or meku:HUW50_01510 or csq:CSCA_5254 or eat:EAT1b_2208

9. Protein biosynthesis (protein_rxn)
   0.05 L-Tryptophan + 0.5 L-Valine + 0.5 L-Alanine + 0.25 L-Arginine + 0.5 L-Asparagine + 0.5 L-Aspartate + 0.05 L-Cysteine + 0.25 L-Glutamine + 0.5 L-Glutamate + 0.5 Glycine + 0.05 L-Histidine + 0.5 L-Isoleucine + 0.5 L-Leucine + 0.5 L-Lysine + 0.25 L-Methionine + 0.5 L-Phenylalanine + 0.25 L-Proline + 0.5 L-Serine + 0.5 L-Threonine + 0.25 L-Tyrosine + H2O + 20 ATP → Protein biosynthesis + 20 ADP + 20 Phosphate  (cytosol)

10. Biomass Reaction (biomass_GmPos)
   0.4 Protein biosynthesis + 0.15 RNA transcription + 0.05 DNA replication + 0.05 Lipid + 0.2 Cell Wall polymer + 0.2 Cofactor Pool + 20 H2O + 20 ATP → Biomass + 20 ADP + 20 Phosphate  (cytosol)

11. 4-hydroxy-benzyl-alcohol dehydrogenase (rxn12239_c)
   NAD + 4-Hydroxy-benzylalcohol ⇌ p-Hydroxybenzaldehyde + NADH + H+  (cytosol)

12. Monocarboxylic acid amide amidohydrolase (rxn06522_c), EC 3.5.1.4
   Monocarboxylic acid amide + H2O ⇌ Carboxylic acid + NH3  (cytosol)
   Genes: fbt:D770_25305 or lagg:B0E33_10030 or vei:Veis_0353

13. 6-Phospho-Beta-D-Glucosyl-(1->4)-D-Glucose 6-Phosphoglucohydrolase (rxn15078_c), EC 3.2.1.86
   cellobiose 6-phoshate + H2O ⇌ beta-D-Glucose + beta-D-Glucose 6-phosphate  (cytosol)
   Genes: cdc:CD196_2907 or cdc:CD196_2921 or cdc:CD196_2927 or cdc:CD196_2887 or cdc:CD196_0767 or cdc:CD196_2731 or cdc:CD196_2871 or cdc:CD196_0374

14. precorrin-6Y C5,15-methyltransferase (decarboxylating) (rxn04051_c), EC 2.1.1.132
   Cobalt-precorrin 6B + 2 S-Adenosyl-L-methionine ⇌ Cobalt-precorrin 8 + CO2 + 2 S-Adenosyl-homocysteine + H+  (cytosol)
   Genes: cdc:CD196_3204 or mfs:MFS40622_0928 or cdc:CD196_3203

15. Diphthine:ammonia ligase (ADP-forming) (rxn06425_c), EC 6.3.1.14, 6.3.2.22
   Diphthine + ATP + NH3 ⇌ Diphthamide + ADP + Phosphate + H+  (cytosol)
   Genes: pdc:CDIF630_01578

16. 2-oxoglutarate synthase (rxn31312_c), EC 1.2.7.3
   Succinyl-CoA + Reducedferredoxin + CO2 + H+ ⇌ Oxidizedferredoxin + CoA + 2-Oxoglutarate  (cytosol)
   Genes: cdf:CD630_01180 or pdc:CDIF630_02431 or cdc:CD196_2060 or cdc:CD196_2063 or pdc:CDIF630_02670 or pdc:CDIF630_02672 or cdf:CD630_01170 or pfu:PF1771 or cdf:CD630_21980 or cdf:CD630_01160 or cdf:CD630_01150 or pdc:CDIF630_02669 or pdc:CDIF630_02671

17. (S)-2-Aceto-2-hydroxybutanoate pyruvate-lyase (carboxylating) (rxn31792_c), EC 2.2.1.6
   2-Oxobutyrate + 2-Hydroxyethyl-ThPP ⇌ TPP + 2-Aceto-2-hydroxybutanoate  (cytosol)
   Genes: cdc:CD196_1437

18. 2-Acetolactate pyruvate-lyase (carboxylating) (rxn33391_c), EC 2.2.1.6
   Pyruvate + 2-Hydroxyethyl-ThPP ⇌ TPP + ALCTT  (cytosol)
   Genes: cdc:CD196_1437

19. rxn03282 (rxn03282_c), EC 1.1.1.1
   5beta-Cholestane-3alpha,7alpha,26-triol + NAD ⇌ 3alpha,7alpha-Dihydroxy-5beta-cholestan-26-al + NADH + H+  (cytosol)
   Genes: pfu:PF0075 or toc:Toce_0214

20. 3alpha,7alpha-Dihydroxy-5beta-cholestan-26-al:NAD+ oxidoreductase (rxn33557_c), EC 1.2.1.3
   H2O + NAD + 3alpha,7alpha-Dihydroxy-5beta-cholestan-26-al ⇌ 3alpha,7alpha-Dihydroxy-5beta-cholestanate + NADH + 2 H+  (cytosol)
   Genes: cdc:CD196_2070

21. NADH:(quinone-acceptor) oxidoreductase (rxn06429_c), EC 1.6.5.2
   Vitamin K + NADH + H+ ⇌ Reduced Vitamin K + NAD  (cytosol)
   Genes: dto:TOL2_C35980 or dwd:DSCW_49790 or rpj:N234_36945 or cdf:CD630_08100 or cdc:CD196_1330 or bbp:BBPR_1114 or dat:HRM2_16600 or mhi:Mhar_2273

22. 3'(2'),5'-BISPHOSPHATE-NUCLEOTIDASE-RXN (rxn32810_c), EC 3.1.3.7
   Adenosine 3-5-bisphosphate + H2O → Phosphate + AMP  (cytosol)
   Genes: cdc:CD196_1175 or kst:KSMBR1_2007 or txy:Thexy_1257 or dal:Dalk_2742 or oho:Oweho_1258

23. Aconitate Hydratase, Glyoxysome (rxn35518_c), EC 4.2.1.3
   Citrate ⇌ Isocitrate  (cytosol)
   Genes: cdc:CD196_0782

24. dTDPglucose 4-epimerase (rxn32605_c), EC 5.1.3.2
   dTDPglucose ⇌ dTDP-galactose  (cytosol)
   Genes: cdc:CD196_2555

25. Sterol Nadph Oxygen Oxidoreductase 14 Methyl Cleaving (rxn31478_c)
   2 Obtusifoliol + 2 NADPH + 3 O2 → 2 delta8,14 -Sterol + 2 H2O + 2 NADP + 2 Formate + 4 H+  (cytosol)
   Genes: mmob:F6R98_20975

26. Lanosterol Nadph Oxygen Oxidoreductase 14 Methyl Cleaving (rxn31477_c)
   2 Lanosterol + 2 NADPH + 3 O2 → 2 4,4-Dimethyl-5alpha-cholesta-8,14,24-trien-3beta-ol + 2 H2O + 2 NADP + 2 Formate + 4 H+  (cytosol)
   Genes: mmob:F6R98_20975

27. tRNA-guanine:queuine tRNA-ribosyltransferase (rxn06485_c), EC 2.4.2.29
   Base Q + tRNA guanine ⇌ tRNA queuine + Guanine  (cytosol)
   Genes: psf:PSE_3210 or cdc:CD196_2644

28. (5-L-Glutamyl)-Peptide:Se-Methylselenocysteine 5-Glutamyltransferase (rxn06817_c), EC 2.3.2.2
   Se-Methylselenocysteine + (5-L-Glutamyl)-peptide ⇌ 5-L-Glutamyl-Se-methylselenocysteine + Peptide  (cytosol)
   Genes: hpaz:K756_11830 or cdf:CD630_15340

29. gamma-glutamyltranspeptidase family protein (rxn31675_c), EC 2.3.2.2
   Leukotriene C4 + H2O ⇌ LTD4 + 2-Aminoglutaric acid  (cytosol)
   Genes: hpaz:K756_11830 or cdf:CD630_15340

30. Gamma Glutamyl Beta Aminopropiononitrile Amidohydrolase (rxn31443_c)
   2-Aminoglutaric acid + H+ + L-3-Cyanoalanine → gamma-Glutamyl-3-aminopropiononitrile + H2O + CO2  (cytosol)
   Genes: hpaz:K756_11830 or cdf:CD630_15340

31. 2-Propyn-1-al:NAD+ oxidoreductase (rxn32956_c), EC 1.2.1.3
   2-Propyn-1-al + H2O + NAD ⇌ Propynoate + NADH + 2 H+  (cytosol)
   Genes: cdc:CD196_2070

32. 4-(phosphonooxy)threonine:NAD oxidoreductase (rxn11663_c), EC 1.1.1.262
   NAD + 4-(Phosphonooxy)-threonine → NADH + CO2 + 3-Amino-2-oxopropyl phosphate  (cytosol)
   Genes: rhj:HZY79_12550

33. Cytochrome C Oxidase (rxn33884_c), EC 1.7.2.1, 1.9.3.1
   4 Cytochrome c2+ + O2 + 4 H+ ⇌ 4 Cytochrome c3+ + 2 H2O  (cytosol)
   Genes: hhy:Halhy_4875

34. Fructokinase (rxn33497_c), EC 2.7.1.1, 2.7.1.4
   ATP + D-Fructose ⇌ ADP + H+ + D-fructose-6-phosphate  (cytosol)
   Genes: cdc:CD196_1726

35. Cyanoglycoside glucohydrolase (rxn32425_c), EC 3.2.1.21
   Cyanoglycoside + H2O ⇌ Cyanohydrin + D-Glucose  (cytosol)
   Genes: noa:BKM31_32915 or now:GBF35_11770

36. Atp:L-Selenomethione S-Adenosyltransferase (rxn03264_c), EC 2.5.1.6
   H2O + ATP + Selenomethionine ⇌ Se-Adenosylselenomethionine + Phosphate + PPi + H+  (cytosol)
   Genes: cdf:CD630_01300

37. Dihydrolipoamide Dehydrogenase (rxn38078_c), EC 1.8.1.4
   NAD + Dihydrolipoamide ⇌ NADH + H+ + Lipoamide  (cytosol)
   Genes: cdc:CD196_0040 or cdc:CD196_0669

38. PYRUVATEDECARB-RXN (rxn38276_c), EC 1.2.4.1
   Lipoamide + Pyruvate + H+ → S-Acetyldihydrolipoamide + CO2  (cytosol)
   Genes: lgo:JCM16774_1759 or lhf:JCM16775_0837

39. 3-Methyl-2-Oxobutanoate:Lipoamide Oxidoreductase(Decarboxylating And Acceptor-2-Methylpropanoylating) (rxn30541_c), EC 1.2.4.4
   H+ + 3-Methyl-2-oxobutanoate + Lipoamide → S-(2-Methylpropionyl)-dihydrolipoamide + CO2  (cytosol)
   Genes: vbs:EGM51_15505

40. 2-oxoisovalerate dehydrogenase, putative / 3-methyl-2-oxobutanoate dehydrogenase, putative / branched-chain alpha-keto acid dehydrogenase E1 alpha subunit, putative (rxn31250_c), EC 1.2.4.4
   2-Oxo-3-methylvalerate + H+ + Lipoamide ⇌ S-(2-Methylbutanoyl)-dihydrolipoamide + CO2  (cytosol)
   Genes: vbs:EGM51_15505

41. Se-Adenosylselenohomocysteine hydrolase (rxn03378_c), EC 3.3.1.1
   Se-Adenosylselenohomocysteine + H2O ⇌ Selenohomocysteine + Adenosine  (cytosol)
   Genes: prg:RB151_009590

42. CTP:tRNA cytidylyltransferase (rxn16221_c), EC 2.7.7.72
   tRNA with a 3' cytidine + CTP ⇌ tRNA with a 3' CC + PPi + H+  (cytosol)
   Genes: taci:TDSAC_1224 or carg:RSJ17_11065 or cdc:CD196_2312

43. ATP:tRNA adenylyltransferase (rxn16223_c), EC 2.7.7.72
   tRNA with a 3' CC + ATP ⇌ tRNA with a 3' CCA end + PPi + H+  (cytosol)
   Genes: taci:TDSAC_1224 or carg:RSJ17_11065 or cdc:CD196_2312

44. UDP-N-acetyl-D-glucosamine:protein-O-beta-N-acetyl-D-glucosaminyl transferase (rxn16520_c), EC 2.4.1.255
   [Protein]-L-serine + UDP-N-acetylglucosamine ⇌ [Protein]-3-O-(N-acetyl-D-glucosaminyl)-L-serine + UDP  (cytosol)
   Genes: aba:Acid345_4728

45. Purine-Nucleoside:Phosphate Ribosyltransferase (rxn01684_c), EC 2.4.2.1
   Purine + Ribose 1-phosphate → Nebularine + Phosphate  (cytosol)
   Genes: ols:Olsu_1422 or cdc:CD196_1084

46. ATP:N-acetyl-D-glucosamine 1-phosphotransferase (rxn15882_c), EC 2.7.1.162
   ATP + N-Acetyl-beta-D-glucosamine ⇌ 2-acetamido-2-deoxy-1-O-phosphonato-alpha-D-glucopyranose + ADP + H+  (cytosol)
   Genes: rtr:RTCIAT899_CH00165 or mro:MROS_1678

47. Udp Glucose Nad 6 Oxidoreductase (rxn31394_c)
   H2O + NAD + UDP-glucose → UDPglucuronate + NADH + 4 H+  (cytosol)
   Genes: cdc:CD196_2612

48. [enzyme]-S-sulfanylcysteine:tRNA-uridine sulfurtransferase(ATP-hydrolysing) (rxn14132_c), EC 2.8.1.4
   tRNA uridine + C15812 + ATP ⇌ tRNA containing s2U + C15811 + PPi + AMP  (cytosol)
   Genes: pdc:CDIF630_01434 or rxy:Rxyl_1354

49. Methanol Hydrogen Peroxide Oxidoreductase (rxn31397_c), EC 1.11.1.21, 1.11.1.6, 1.11.1.7
   Methanol + H2O2 → Formaldehyde + 2 H2O  (cytosol)
   Genes: rsa:RSal33209_0845

50. UDP-glucose:ditrans,octacis-undecaprenyl-phosphate glucose phosphotransferase (rxn16485_c), EC 2.7.8.31
   (2Z,6Z,10Z,14Z,18Z,22Z,26Z,30Z,34E,38E)-3,7,11,15,19,23,27,31,35,39,43-undecamethyltetratetraconta-2,6,10,14,18,22,26,30,34,38,42-undecaen-1-yl phosphate + UDP-glucose ⇌ alpha-D-Glucopyranosyl-diphospho-ditrans,octacis-undecaprenol + UMP  (cytosol)
   Genes: pbor:BSF38_00473

51. Histidinol dehydrogenase (rxn28381_c), EC 1.1.1.23
   H2O + 2 NAD + L-Histidinol ⇌ 2 NADH + 3 H+ + L-Histidine  (cytosol)
   Genes: cdf:CD630_15820

52. Nicotinate Nucleotide Pyrophosphate Phosphoribosyltransferase Carboxylating (rxn31437_c)
   H+ + 5 PRPP + 3 Quinolinate → 6 PPi + 13 CO + 3 Nicotinate ribonucleotide  (cytosol)
   Genes: pdc:CDIF630_02610

53. acetyl-CoA:corrinoid protein O-acetyltransferase (rxn12080_c), EC 2.3.1.169
   Corrinoid + Acetyl-CoA + 2 H+ ⇌ Methylcorrinoid + CoA + CO  (cytosol)
   Genes: cdf:CD630_07280

54. nitrite oxidase (rxn14184_c)
   O2 + 2 Nitrite → 2 Nitrate + 2 H+  (cytosol)

55. Teichoic acid biosynthesis (teichoicacid_rxn)
   CDPglycerol + N-Acetyl-beta-D-mannosaminyl-1,4-N-acetyl-D- glucosaminyldiphosphoundecaprenol → Teichoic acid + CMP  (cytosol)

56. Gram positive cell wall biosynthesis (GmPos_cellwall)
   1.5 generic peptidoglycan (mass) + 0.05 Teichoic acid → Cell Wall polymer  (cytosol)

57. protoporphyrinogen oxidase (anaerobic) (rxn09180_c), EC 1.3.3.4
   3 Fumarate + ProtoporphyrinogenIX ⇌ 3 Succinate + Protoporphyrin  (cytosol)

58. Protoporphyrinogen oxidase (rxn28460_c), EC 1.3.3.4
   3 O2 + 6 H+ + ProtoporphyrinogenIX ⇌ 6 H2O + Protoporphyrin  (cytosol)

59. Deoxycytidine kinase (rxn38868_c), EC 2.7.1.74
   ATP + Deoxycytidine → H+ + dCMP + dGDP  (cytosol)

60. Deoxycytidine kinase (rxn38867_c), EC 2.7.1.74
   dGTP + Deoxycytidine ⇌ ADP + H+ + dCMP  (cytosol)

61. RNA transcription (rna_rxn)
   0.5 CTP + 0.5 UTP + 2 ATP + 0.5 GTP + H2O → RNA transcription + 2 ADP + 2 Phosphate + PPi  (cytosol)

62. CDP-Diacylglycerol pyrophostatase (n-C16:0) (rxn08202_c), EC 3.6.1.26
   CDP-1,2-dihexadecanoylglycerol + H2O ⇌ CMP + H+ + 1,2-dihexadecanoyl-sn-glycerol 3-phosphate  (cytosol)

63. Phospholipase A1 (phosphatidate, n-C16:0) (periplasm) (rxn09126_c), EC 3.1.1.32
   1,2-dihexadecanoyl-sn-glycerol 3-phosphate + H2O ⇌ 2-hexadecanoyl-sn-glycerol 3-phosphate + H+ + Palmitate  (cytosol)

64. Lysophospholipase L2 (2-acylglycerophosphotidate, n-C16:0) (rxn08820_c), EC 3.1.1.5
   H2O + 2-hexadecanoyl-sn-glycerol 3-phosphate ⇌ 2 H+ + Glycerol-3-phosphate + Palmitate  (cytosol)

65. Phosphatidylglycerol synthase (n-C14:0) (rxn09109_c), EC 2.7.8.5
   CDP-1,2-ditetradecanoylglycerol + Glycerol-3-phosphate ⇌ Phosphatidylglycerophosphate ditetradecanoyl + CMP  (cytosol)

66. Lipid composition (lipid_rxn)
   0.005 Phosphatidylglycerophosphate ditetradecanoyl + 0.005 Phosphatidylglycerophosphate dihexadecanoyl + 0.005 Phosphatidylglycerol dioctadecanoyl + 0.005 Diglucosyl-1,2 dipalmitoylglycerol + 0.005 Diglucosyl-1,2 dimyristoylglycerol + 0.005 Monoglucosyl-1,2 dipalmitoylglycerol + 0.005 Monoglucosyl-1,2 dimyristoylglycerol → Lipid  (cytosol)

67. Lysophospholipase L2 (2-acylglycerophosphotidate, n-C14:0) (rxn08818_c), EC 3.1.1.5
   2-tetradecanoyl-sn-glycerol 3-phosphate + H2O ⇌ Myristic acid + 2 H+ + Glycerol-3-phosphate  (cytosol)

68. Phosphatidylglycerol synthase (n-C16:0) (rxn09111_c), EC 2.7.8.5
   Glycerol-3-phosphate + CDP-1,2-dihexadecanoylglycerol ⇌ Phosphatidylglycerophosphate dihexadecanoyl + CMP  (cytosol)

69. Lysophospholipase L1 (2-acylglycerophosphotidate, n-C18:0) (periplasm) (rxn08801_c), EC 3.1.1.5
   1-octadecanoyl-sn-glycerol 3-phosphate + H2O ⇌ H+ + Glycerol-3-phosphate + ocdca  (cytosol)

70. Phospholipase A2 (phosphatidate, n-C18:0) (periplasm) (rxn09149_c), EC 3.1.1.4
   H2O + 1,2-dioctadecanoyl-sn-glycerol 3-phosphate ⇌ 2 H+ + ocdca + 1-octadecanoyl-sn-glycerol 3-phosphate  (cytosol)

71. Phospholipase A1 (phosphatidate, n-C14:0) (periplasm) (rxn09124_c), EC 3.1.1.32
   H2O + 1,2-ditetradecanoyl-sn-glycerol 3-phosphate ⇌ H+ + Myristic acid + 2-tetradecanoyl-sn-glycerol 3-phosphate  (cytosol)

72. diacylglycerol kinase (n-C16:0) (rxn34879_c), EC 2.7.1.107
   1,2-Diacyl-sn-glycerol dihexadecanoyl + ATP ⇌ ADP + 1,2-dihexadecanoyl-sn-glycerol 3-phosphate  (cytosol)

73. DNA replication (dna_rxn)
   dATP + 0.5 dCTP + TTP + 0.5 dGTP + 4 ATP + H2O → DNA replication + 4 ADP + 4 Phosphate + PPi  (cytosol)

74. 4-Hydroxybenzoate,Nad(P)H:Oxygen Oxidoreductase (1-Hydroxylating, Decarboxylating) (rxn17091_c), EC 1.14.13.64
   NADH-P-OR-NOP + O2 + 2 H+ + 4-Hydroxybenzoate ⇌ NAD(P)+ + H2O + CO2 + Quinol  (cytosol)

75. 4-Aminobenzoate Hydroxylase (rxn18920_c), EC 1.14.13.27
   O2 + 2 H+ + ABEE + NADH-P-OR-NOP ⇌ p-Aminophenol + H2O + CO2 + NAD(P)+  (cytosol)

76. CDP-Diacylglycerol pyrophostatase (n-C14:0) (rxn08200_c), EC 3.6.1.26
   CDP-1,2-ditetradecanoylglycerol + H2O ⇌ 1,2-ditetradecanoyl-sn-glycerol 3-phosphate + CMP + H+  (cytosol)

77. diacylglycerol kinase (n-C14:0) (rxn08295_c), EC 2.7.1.107
   1,2-Diacyl-sn-glycerol ditetradecanoyl + ATP ⇌ ADP + 1,2-ditetradecanoyl-sn-glycerol 3-phosphate  (cytosol)

78. Sodium Pump (rxn18910_c), EC 3.6.3.9, 7.2.2.l
   H2O [extracellular] + ATP [cytosol] + 2 K+ [extracellular] + 3 Na+ [extracellular] ⇌ ADP [cytosol] + Phosphate [cytosol] + H+ [cytosol] + 2 K+ [cytosol] + 3 Na+ [cytosol]

79. myristoyl-UDP-glucosyltransferase (monoglucosyl) (rxn10281_c)
   UDP-glucose + 1,2-Diacyl-sn-glycerol ditetradecanoyl ⇌ UDP + Monoglucosyl-1,2 dimyristoylglycerol  (cytosol)

80. myristoyl-UDP-glucosyltransferase (diglucosyl) (rxn10272_c)
   Monoglucosyl-1,2 dimyristoylglycerol + UDP-glucose ⇌ Diglucosyl-1,2 dimyristoylglycerol + UDP  (cytosol)

81. 4-amino-2-methyl-5-phosphomethylpyrimidine synthetase (rxn08131_c)
   H2O + NAD + AIR → NADH + 2 Formate + 3 H+ + 4-Amino-5-phosphomethyl-2-methylpyrimidine  (cytosol)

82. palmitoyl-UDP-glucosyltransferase (monoglucosyl) (rxn10280_c)
   UDP-glucose + 1,2-Diacyl-sn-glycerol dihexadecanoyl ⇌ UDP + Monoglucosyl-1,2 dipalmitoylglycerol  (cytosol)

83. palmitoyl-UDP-glucosyltransferase (diglucosyl) (rxn10271_c)
   Monoglucosyl-1,2 dipalmitoylglycerol + UDP-glucose ⇌ Diglucosyl-1,2 dipalmitoylglycerol + UDP  (cytosol)

84. Peptidoglycan synthesis (peptidoglycan_rxn)
   Undecaprenyl-diphospho-N-acetylmuramoyl-(N-acetylglucosamine)-L-alanyl-gamma-D-glutamyl-L-lysyl-D-alanyl-D-alanine + Undecaprenyl-diphospho-N-acetylmuramoyl--N-acetylglucosamine-L-ala-D-glu-meso-2-6-diaminopimeloyl-D-ala-D-ala + 4 ATP + H2O → generic peptidoglycan (mass) + Bactoprenyl diphosphate + 0.5 D-Alanine + 4 ADP + 4 Phosphate  (cytosol)

85. alcohol dehydrogenase [NAD(P)+] (rxn35957_c), EC 1.1.1.71
   NADP + H+ + Fenchyl alcohol ⇌ NADPH + (R)-(+)-Citronellal  (cytosol)

86. Aldehyde Dehydrogenase [Nad(P)+] (rxn36479_c), EC 1.2.1.5
   (R)-(+)-Citronellal + H2O + NADP ⇌ NADPH + Decanoate  (cytosol)

87. Acetyl-Coa Carboxylase (Biotin-Dependent) (rxn34705_c), EC 6.4.1.2
   Carboxybiotin-carboxyl-carrier protein + Acetyl-CoA ⇌ Malonyl-CoA + Holo-[carboxylase]  (cytosol)
   Genes: cdf:CD630_19360 or cdc:CD196_1817

88. b-ketoacyl synthetase (n-C14:0) (rxn05744_c)
   12 NADPH + Acetyl-CoA + 17 H+ + 6 Malonyl-CoA → 5 H2O + 12 NADP + 7 CoA + 6 CO2 + Myristic acid  (cytosol)

89. B-Ketoacyl Synthetase (Octadecanoate) (rxn10029_c)
   16 NADPH + Acetyl-CoA + 23 H+ + 8 Malonyl-CoA → 7 H2O + 16 NADP + 9 CoA + 8 CO2 + ocdca  (cytosol)

90. fatty acid synthase (n-C8:0), lumped reaction (rxn09420_c)
   6 NADPH + Acetyl-CoA + 8 H+ + 3 Malonyl-CoA → octanoate + 2 H2O + 6 NADP + 4 CoA + 3 CO2  (cytosol)

91. fatty acid synthase (n-C10:0) (rxn09443_c)
   2 NADPH + 3 H+ + Malonyl-CoA + octanoate → Decanoate + H2O + 2 NADP + CoA + CO2  (cytosol)

92. B-Ketoacyl Synthetase (Palmitate, N-C16:0) (rxn05291_c)
   14 NADPH + Acetyl-CoA + 20 H+ + 7 Malonyl-CoA → 6 H2O + 14 NADP + 8 CoA + 7 CO2 + Palmitate  (cytosol)

93. biotin carboxylase (rxn34708_c), EC 6.3.4.14
   ATP + H2CO3 + Holo-[carboxylase] ⇌ ADP + Phosphate + H+ + Carboxybiotin-carboxyl-carrier protein  (cytosol)
   Genes: cdf:CD630_19380

94. Phenylacetyl-CoA oxygenase/reductase (rxn12776_c)
   O2 + Phenylacetyl-CoA + H2 ⇌ 1,2-Dihydroxy-1,2-dihydrophenylacetyl-CoA  (cytosol)

95. 1,2-Dihydroxy-1,2-dihydrophenylacetyl-CoA Hydratase/Isomerase/Ketothiolase complex (rxn12772_c)
   1,2-Dihydroxy-1,2-dihydrophenylacetyl-CoA + 2 H2O + CoA ⇌ Acetyl-CoA + H+ + (3S)-3-Hydroxyadipyl-CoA + H2  (cytosol)

96. Cofactor Pool (cofactor_rxn)
   0.005 Ca2+ + 0.005 K+ + 0.005 BIOT + 0.005 PAN + 0.005 Pyridoxol + 0.005 Folate + 0.005 Nicotinamide + 0.005 ABEE + 0.005 Riboflavin + 0.005 Thiamin + 0.005 Co2+ + 0.005 Mn2+ + 0.005 Mg + 0.005 Na+ + 0.005 Fe2+ + 0.005 Cl- + 0.005 Acetyl-CoA + 0.0005 CoA + 0.0005 FAD + 0.005 NAD + 0.005 NADH + 0.005 NADP + 0.005 NADPH + 0.005 ATP + 0.005 ADP + 0.5 Phosphate + 0.005 PPi + 0.005 GTP + 0.005 GDP → Cofactor Pool  (cytosol)

97. cardiolipin synthase (periplasmic, n-C18:0) (rxn08231_c)
   2 Phosphatidylglycerol dioctadecanoyl ⇌ cardiolipin tetraoctadecanoyl + Glycerol  (cytosol)

98. cardiolipin hydrolase (periplasm, n-C18:0) (rxn08224_c)
   cardiolipin tetraoctadecanoyl + H2O ⇌ 1,2-dioctadecanoyl-sn-glycerol 3-phosphate + Phosphatidylglycerol dioctadecanoyl  (cytosol)

Genes: ahs:AHALO_2094, paih:ASL14_26080, clj:CLJU_c28290, mpy:Mpsy_3013, mbu:Mbur_1899, dei:C4375_17490, acp:A2cp1_2397, hebr:AEBR_0662, mls:MSLAZ_1145, ome:OLMES_3581, nap:C3L23_00405, orm:HTY61_05640, jal:BZG29_19220, aell:AELL_1564, gtl:EP073_00665, cdc:CD196_0477, aar:Acear_0873, hho:HydHO_1391, afl:Aflv_1936, taf:THA_710, mbu:Mbur_2108, pht:BLM14_10260, rpg:MA5_02515, emt:CPZ25_011810, brn:D1F64_13535, nam:NAMH_1049, mev:Metev_1159, kst:KSMBR1_1896, ddf:DEFDS_0740, mgm:Mmc1_2943, cpaf:C6V80_04745, gpa:GPA_18190, ahs:AHALO_0538, pdc:CDIF630_00650, rbe:RBE_0973, wen:wHa_01880, arc:ABLL_1602, mpli:E1742_00420, mpz:Marpi_0688, cthd:CDO33_10005, mzi:HWN40_06070, nap:C3L23_05350, tjr:TherJR_1765, mmaz:MmTuc01_3093, mfz:AOB57_012800, pseg:D3H65_14115, cace:CACET_c13400, age:AA314_06455, dvn:HQ394_03370, siw:GH266_22410, azz:DEW08_13305, cdf:CD630_18250, pfla:Pflav_073950, cdf:CD630_15940, cdf:CD630_16650, roc:HF520_02550, cdc:CD196_0734, pdc:CDIF630_03047, bacy:QF06_16205, cdrk:B9W14_18950, pdc:CDIF630_02416, cbol:CGC65_22710, phx:KGNDJEFE_00736, cdf:CD630_18980, fpf:DCC35_18615, pek:FFJ24_018405, bacq:DOE78_23035, cbk:CLL_A3205, cdc:CD196_1488, aqt:FN924_06715, cdc:CD196_2625, aur:HMPREF9243_1865, hhw:NCTC503_02168, pdc:CDIF630_03024, micg:GJV80_20440, carg:RSJ17_10895, cdf:CD630_01060, cno:NT01CX_2157, cpo:COPRO5265_1143, hmo:HM1_2867, ctyk:CTK_C04620, sth:STH1089, cdf:CD630_35630, ctyk:CTK_C04630, meku:HUW50_01510, csq:CSCA_5254, eat:EAT1b_2208, fbt:D770_25305, lagg:B0E33_10030, vei:Veis_0353, cdc:CD196_2907, cdc:CD196_2921, cdc:CD196_2927, cdc:CD196_2887, cdc:CD196_0767, cdc:CD196_2731, cdc:CD196_2871, cdc:CD196_0374, cdc:CD196_3204, mfs:MFS40622_0928, cdc:CD196_3203, pdc:CDIF630_01578, cdf:CD630_01180, pdc:CDIF630_02431, cdc:CD196_2060, cdc:CD196_2063, pdc:CDIF630_02670, pdc:CDIF630_02672, cdf:CD630_01170, pfu:PF1771, cdf:CD630_21980, cdf:CD630_01160, cdf:CD630_01150, pdc:CDIF630_02669, pdc:CDIF630_02671, cdc:CD196_1437, vcl:VCLMA_A1440, vas:GT360_09370, pzu:PHZ_c0552, lbq:CKQ53_14005, keu:S101446_02025, ksc:CD178_02739, enr:H650_10540, enf:AKI40_0896, kna:B0W47_00965, pfu:PF0075, toc:Toce_0214, lgo:JCM16774_1759, lhf:JCM16775_0837, dto:TOL2_C35980, dwd:DSCW_49790, rpj:N234_36945, cdf:CD630_08100, cdc:CD196_1330, bbp:BBPR_1114, dat:HRM2_16600, mhi:Mhar_2273, cdc:CD196_1175, kst:KSMBR1_2007, txy:Thexy_1257, dal:Dalk_2742, oho:Oweho_1258, cdc:CD196_0782, cdc:CD196_2555, mmob:F6R98_20975, psf:PSE_3210, cdc:CD196_2644, hpaz:K756_11830, cdf:CD630_15340, cdc:CD196_2070, rhj:HZY79_12550, hhy:Halhy_4875, cdc:CD196_1726, noa:BKM31_32915, now:GBF35_11770, cdf:CD630_19360, cdc:CD196_1817, cdf:CD630_01300, cdc:CD196_0040, cdc:CD196_0669, prg:RB151_009590, taci:TDSAC_1224, carg:RSJ17_11065, cdc:CD196_2312, aba:Acid345_4728, cdf:CD630_07280, ols:Olsu_1422, cdc:CD196_1084, rtr:RTCIAT899_CH00165, mro:MROS_1678, cdf:CD630_22310, cdc:CD196_2089, cdf:CD630_22320, tsh:Tsac_1655, vbs:EGM51_15505, sia:M1425_0440, cdf:CD630_19380, cdc:CD196_2612, pdc:CDIF630_01434, rxy:Rxyl_1354, rsa:RSal33209_0845, pbor:BSF38_00473, cdf:CD630_15820, pdc:CDIF630_02610